One subsystem of blankName (saracardoso/Metabolic_Models), a genome-scale metabolic model of Homo sapiens: 455 reactions and 65 genes (part 1 of 3).

1. Transport into the Mitochondria (Carnitine)
   ocosatetraenoylcarnitine [cytosol] <=> ocosatetraenoylcarnitine [mitochondria]
   Genes: SLC25A20

2. Aldehyde Dehydrogenase (Pristanal, NAD)
   H2O + NAD+ + 2(S)-pristanal => 2 H+ + NADH + pristanic acid  (cytosol)
   Genes: ALDH3A2
   Evidence: PMID 11591435, 8528251

3. Fatty-Acid- Coenzyme A Ligase, EC 6.2.1.3
   ATP + CoA + pristanic acid => AMP + PPi + Pristanoyl Coenzyme A  (cytosol)
   Genes: SLC27A2
   Evidence: PMID 11591435

4. Transport into the Mitochondria (Carnitine)
   eicosanoylcarnitine [cytosol] <=> eicosanoylcarnitine [mitochondria]
   Genes: SLC25A20

5. C160 Transport into the Mitochondria
   L-palmitoylcarnitine [cytosol] <=> L-palmitoylcarnitine [mitochondria]
   Genes: SLC25A20
   Evidence: PMID 14598172

6. C161 Transport into the Mitochondria, EC 2.3.1.21
   palmitoleoyl-carnitine [cytosol] <=> palmitoleoyl-carnitine [mitochondria]
   Genes: SLC25A20

7. C180 Transport into the Mitochondria
   stearoylcarnitine [cytosol] <=> stearoylcarnitine [mitochondria]
   Genes: SLC25A20
   Evidence: PMID 14598172

8. Arachidonic Acid Transport into the Mitochondria
   arachidonyl-carnitine [cytosol] <=> arachidonyl-carnitine [mitochondria]
   Genes: SLC25A20
   Evidence: PMID 14598172

9. C226 Transport into the Mitochondria
   docosahexaenoylcarnitine [cytosol] => docosahexaenoylcarnitine [mitochondria]
   Evidence: PMID 14598172 Closed in the default model.

10. Transport into the Mitochondria (Carnitine)
   (7Z,10Z,13Z,16Z,19Z)-docosapentaenoylcarnitine [cytosol] <=> (7Z,10Z,13Z,16Z,19Z)-docosapentaenoylcarnitine [mitochondria]
   Genes: SLC25A20

11. Transport into the Mitochondria (Carnitine), EC 3.5.4.12
   (4Z,7Z,10Z,13Z,16Z)-docosapentaenoylcarnitine [cytosol] <=> (4Z,7Z,10Z,13Z,16Z)-docosapentaenoylcarnitine [mitochondria]
   Genes: SLC25A20

12. Transport into the Mitochondria (Carnitine)
   eicosatrienoylcarnitine [cytosol] <=> eicosatrienoylcarnitine [mitochondria]
   Genes: SLC25A20

13. Transport of 2, 6 Dimethylheptanoyl Carnitine, Mitochondrial, EC 2.5.1.1
   2,6-dimethylheptanoyl-carnitine [cytosol] => 2,6-dimethylheptanoyl-carnitine [mitochondria] Closed in the default model.

14. 4, 8 Dimethylnonanoyl Carnitine Transport, Mitochondrial, EC 2.3.1.21
   4,8-dimethylnonanoylcarnitine [cytosol] => 4,8-dimethylnonanoylcarnitine [mitochondria]
   Evidence: PMID 9299016, 9819701 Closed in the default model.

15. Transport of 8Z,11Z,14Z,17Z-Eicosatetraenoylcarnitine, Mitochondrial
   (8Z,11Z,14Z,17Z)-eicosatetraenoylcarnitine [cytosol] <=> (8Z,11Z,14Z,17Z)-eicosatetraenoylcarnitine [mitochondria]
   Genes: SLC25A20

16. Fatty-Acid- Coenzyme A Ligase, EC 6.2.1.3
   ATP + CoA + elaidate <=> (2E)-octadecenoyl-CoA + AMP + PPi  (cytosol)
   Genes: ACSL1
   Evidence: PMID 15292367

17. Carnitine O-Palmitoyltransferase, EC 2.3.1.21
   (2E)-octadecenoyl-CoA + L-carnitine <=> (9E)-octadecenoylcarnitine + CoA  (cytosol)
   Genes: CPT1A or CPT1C or CPT1B

18. Transport of (9E)-Octadecenoylcarnitine, Mitochondrial, EC 2.3.1.21
   (9E)-octadecenoylcarnitine [cytosol] <=> (9E)-octadecenoylcarnitine [mitochondria]
   Genes: SLC25A20

19. Carnitine Transferase, EC 2.6.1.1
   (9E)-octadecenoylcarnitine + CoA <=> (2E)-octadecenoyl-CoA + L-carnitine  (mitochondria)
   Genes: CPT2

20. Beta Oxidation Fatty Acid, EC 4.2.1.74
   (2E)-octadecenoyl-CoA + 5 CoA + 4 FAD + 5 H2O + 5 NAD+ => 5 acetyl-CoA + 4 FADH2 + 5 H+ + 5 NADH + octanoyl-CoA  (mitochondria)
   Genes: ACADM or ACADS

21. Acetyl Coenzyme A C-Acyltransferase, EC 2.3.1.16
   CoA + 3-Oxo-Cis-8-Tetradecenoyl Coenzyme A <=> acetyl-CoA + Cis-6-Dodecenoyl Coenzyme A  (mitochondria)
   Genes: HADHA or HADHB or ACAA2
   Evidence: PMID 10407780, 7775433

22. Acyl Coenzyme A Oxidase, EC 1.3.3.6
   O2 + Cis-6-Dodecenoyl Coenzyme A => H2O2 + trans,cis-lauro-2,6-dienoyl-CoA  (mitochondria)
   Genes: ACOX1
   Evidence: PMID 11356164, 7775433

23. Beta Oxidation of Med/Long Chain Fatty Acid, EC 1.3.99.3
   3 CoA + 3 FAD + 3 H2O + 3 NAD+ + octanoyl-CoA => 4 acetyl-CoA + 3 FADH2 + 3 H+ + 3 NADH  (mitochondria)
   Genes: ACADM or ACADS
   Evidence: PMID 2565344, 3035565

24. Trans-Oct-2-Enoyl Coenzyme A Reductase, EC 1.3.1.38
   NADP+ + octanoyl-CoA <=> (2E)-octenoyl-CoA + H+ + NADPH  (mitochondria)
   Genes: PECR or MECR
   Evidence: PMID 12654921

25. Acyl-CoA Oxidase, EC 1.3.3.6
   octanoyl-CoA + ubiquinone => (2E)-octenoyl-CoA + ubiquinol  (mitochondria)
   Genes: ACOX3 or ACOX1
   Evidence: PMID 17603022, 1774065, 3597357, 6240978, 7876265

26. Fatty Acid Beta Oxidation (C8->C6), Mitochondrial
   CoA + FAD + H2O + NAD+ + octanoyl-CoA => acetyl-CoA + FADH2 + H+ + hexanoyl-CoA + NADH  (mitochondria)
   Genes: ACADM and ECHS1 and HADH and ACAA2
   Evidence: PMID 20195903, 20490924, 17143551

27. Trans-Hex-2-Enoyl Coenzyme A Reductase, EC 1.3.1.38
   (2E)-hexenoyl-CoA + H+ + NADPH <=> hexanoyl-CoA + NADP+  (mitochondria)
   Genes: PECR or MECR
   Evidence: PMID 12654921

28. Acyl-CoA Oxidase, EC 1.3.3.6
   hexanoyl-CoA + ubiquinone => (2E)-hexenoyl-CoA + ubiquinol  (mitochondria)
   Genes: ACOX3 or ACOX1
   Evidence: PMID 17603022, 1774065, 3597357, 6240978, 7876265

29. Fatty Acid Beta Oxidation (C6:1->C4:0), Mitochondrial
   (2E)-hexenoyl-CoA + CoA + H2O + NAD+ => acetyl-CoA + butyryl-CoA + H+ + NADH  (mitochondria)
   Genes: ECHS1 and HADH and ACAA2
   Evidence: PMID 20195903, 20490924, 17143551

30. Fatty Acid Beta Oxidation (C4->C2), Mitochondrial
   butyryl-CoA + CoA + FAD + H2O + NAD+ => 2 acetyl-CoA + FADH2 + H+ + NADH  (mitochondria)
   Genes: ACADS and ECHS1 and HADH and ACAA2
   Evidence: PMID 20195903, 20490924, 17143551 Closed in the default model.

31. Fatty Acid Beta Oxidation (C6->C4), Mitochondrial
   CoA + FAD + H2O + hexanoyl-CoA + NAD+ => acetyl-CoA + butyryl-CoA + FADH2 + H+ + NADH  (mitochondria)
   Genes: ACADM and ECHS1 and HADH and ACAA2
   Evidence: PMID 20195903, 20490924, 17143551

32. Acyl-Coenzyme A Hydrolase, Mitochondrial
   H2O + hexanoyl-CoA => CoA + H+ + Hexanoate (N-C6:0)  (mitochondria) Closed in the default model.

33. C161 Transport into the Mitochondria, EC 2.3.1.21
   CoA + hexadecenoylcarnitine(9) <=> (2E)-hexadecenoyl-CoA + L-carnitine  (mitochondria)
   Genes: CPT2

34. Beta Oxidation Fatty Acid, EC 4.2.1.74
   (2E)-hexadecenoyl-CoA + 4 CoA + 3 FAD + 4 H2O + 4 NAD+ => 4 acetyl-CoA + 3 FADH2 + 4 H+ + 4 NADH + octanoyl-CoA  (mitochondria)
   Genes: ACADM or ACADS

35. Trans-Hexadec-2-Enoyl Coenzyme A Reductase, EC 1.3.1.38
   NADP+ + palmitoyl-CoA <=> (2E)-hexadecenoyl-CoA + H+ + NADPH  (mitochondria)
   Genes: PECR or MECR
   Evidence: PMID 12654921

36. Transport of Octadecenoyl Coenzyme A into Mitochondrial Matrix, EC 2.3.1.21
   CoA + octadecenoylcarnitine(5) <=> L-carnitine + oleoyl-CoA  (mitochondria)
   Genes: CPT2
   Evidence: PMID 1528846, 1988962

37. Carnitine Transferase
   CoA + Alpha-Linolenyl Carnitine <=> L-carnitine + linolenoyl-CoA  (mitochondria)
   Genes: CPT2

38. Carnitine Transferase
   CoA + (9Z,12Z,15Z,18Z,21Z)-tetracosapentaenoylcarnitine <=> L-carnitine + (9Z,12Z,15Z,18Z,21Z)-tetracosapentaenoyl-CoA  (mitochondria)
   Genes: CPT2

39. Carnitine Transferase
   CoA + (6Z,9Z,12Z,15Z,18Z)-tetracosapentaenoylcarnitine <=> L-carnitine + (6Z,9Z,12Z,15Z,18Z)-tetracosapentaenoyl-CoA  (mitochondria)
   Genes: CPT2

40. Carnitine Transferase, EC 3.6.1.15
   CoA + (9Z,12Z,15Z,18Z)-tetracosatetraenoylcarnitine <=> L-carnitine + (9Z,12Z,15Z,18Z)-tetracosatetraenoyl-CoA  (mitochondria)
   Genes: CPT2

41. Active Transport
   L-carnitine [mitochondria] + propanoyl-CoA [cytosol] => L-carnitine [cytosol] + propanoyl-CoA [mitochondria]
   Evidence: PMID 12133002, 4475632, 5810070 Closed in the default model.

42. Carnitine O-Palmitoyltransferase, EC 2.3.1.21
   L-carnitine + (2E)-hexadecenoyl-CoA <=> CoA + hexadecenoylcarnitine(9)  (cytosol)
   Genes: CPT1A or CPT1C or CPT1B

43. C161 Transport into the Mitochondria, EC 2.3.1.21
   hexadecenoylcarnitine(9) [cytosol] <=> hexadecenoylcarnitine(9) [mitochondria]
   Genes: SLC25A20

44. Transport of Octadecenoyl Coenzyme A into Mitochondrial Matrix, EC 2.3.1.21
   L-carnitine + oleoyl-CoA => CoA + octadecenoylcarnitine(5)  (cytosol)
   Genes: CPT1A or CPT1C or CPT1B
   Evidence: PMID 1988962 Closed in the default model.

45. C181 Transport into the Mitochondria, EC 2.3.1.21
   octadecenoylcarnitine(5) [cytosol] <=> octadecenoylcarnitine(5) [mitochondria]
   Genes: SLC25A20
   Evidence: PMID 14598172

46. Carnitine Octadecenoyl Transferase
   CoA + octadecenoylcarnitine(5) => L-carnitine + oleoyl-CoA  (cytosol)
   Evidence: PMID 21749716 Closed in the default model.

47. Carnitine O-Palmitoyltransferase, EC 2.3.1.21
   L-carnitine + linolenoyl-CoA <=> CoA + Alpha-Linolenyl Carnitine  (cytosol)
   Genes: CPT1A or CPT1C or CPT1B

48. Transport into the Mitochondria (Carnitine)
   Alpha-Linolenyl Carnitine [cytosol] <=> Alpha-Linolenyl Carnitine [mitochondria]
   Genes: SLC25A20

49. Production of Decanoylcarnitine
   decanoyl-CoA + L-carnitine <=> CoA + Decanoyl Carnitine  (cytosol)
   Genes: CPT1A or CPT1C or CPT1B
   Evidence: PMID 18767270, 18075239

50. Transport of Decanoyl Carnitine into Extra Cellular Space
   Decanoyl Carnitine [cytosol] => Decanoyl Carnitine [extracellular]
   Evidence: PMID 19720082

51. Production of Sebacoylcarnitine
   L-carnitine + Sebacoyl Coenzyme A => CoA + Sebacoyl Carnitine  (cytosol)
   Genes: CPT1A or CPT1C or CPT1B
   Evidence: PMID 20173117 Closed in the default model.

52. Transport of Sebacoyl Carnitine into Cytosol
   Sebacoyl Carnitine [peroxisome] <=> Sebacoyl Carnitine [cytosol]
   Genes: SLC25A20
   Evidence: PMID 18264800

53. Transport of Sebacoyl Carnitine into Extra Cellular Space
   Sebacoyl Carnitine [cytosol] => Sebacoyl Carnitine [extracellular]
   Evidence: PMID 6959231, 3119938 Closed in the default model.

54. Production of 3-Ohdecanoylcarnitinec
   L-carnitine + (S)-hydroxydecanoyl-CoA <=> CoA + 3-Hydroxydecanoylcarnitine  (cytosol)
   Genes: CPT1A or CPT1C or CPT1B
   Evidence: PMID 10657396, 15794660

55. Transport of 3-Hydroxydecanoyl Carnitine into Extra Cellular Space
   3-Hydroxydecanoylcarnitine [cytosol] => 3-Hydroxydecanoylcarnitine [extracellular]
   Evidence: PMID 19720082 Closed in the default model.

56. Production of Dodecanoylcarnitine
   lauroyl-CoA + L-carnitine => CoA + Lauroyl Carnitine  (cytosol)
   Genes: CPT1A or CPT1C or CPT1B
   Evidence: PMID 12828998, 9498103, 3955080 Closed in the default model.

57. Transport of Lauroyl Carnitine into Extra Cellular Space
   Lauroyl Carnitine [cytosol] => Lauroyl Carnitine [extracellular]
   Evidence: PMID 21463612, 12828998, 9498103, 20026021 Closed in the default model.

58. Production of 3-Ohdodecanoylcarnitinec
   L-carnitine + (S)-3-hydroxydodecanoyl-CoA <=> CoA + 3-Hydroxydodecanoylcarnitine  (cytosol)
   Genes: CPT1A or CPT1C or CPT1B
   Evidence: PMID 10657396, 15794660

59. Transport of 3-Hydroxydodecanoyl Carnitine into Extra Cellular Space
   3-Hydroxydodecanoylcarnitine [cytosol] => 3-Hydroxydodecanoylcarnitine [extracellular]
   Evidence: PMID 15535801 Closed in the default model.

60. Production of Myristoylcarnitine
   L-carnitine + myristoyl-CoA => CoA + tetradecanoylcarnitine  (cytosol)
   Genes: CPT1A or CPT1C or CPT1B
   Evidence: PMID 19137688, 15653102, 12403251 Closed in the default model.

61. Production of 3-Hydroxytetradecenoyl Carnitine
   L-carnitine + 3-Hydroxy Tetradecenoyl-7 Coenzyme A <=> CoA + 3-Hydroxy Tetradecenoyl-7-Carnitine  (cytosol)
   Genes: CPT1A or CPT1C or CPT1B
   Evidence: PMID 21281499

62. Excretion of 3-Hydroxy Tetradecenoyl-7-Carnitine
   3-Hydroxy Tetradecenoyl-7-Carnitine [cytosol] => 3-Hydroxy Tetradecenoyl-7-Carnitine [extracellular]
   Evidence: PMID 21281499 Closed in the default model.

63. Production of Tetradecadienoylcarnitine
   L-carnitine + Tetradecadienoyl Coenzyme A => CoA + Tetradecadienoyl Carnitine  (cytosol)
   Genes: CPT1A or CPT1C or CPT1B
   Evidence: PMID 11433098 Closed in the default model.

64. Transport of Tetradecadienoyl Carnitine into Extra Cellular Space
   Tetradecadienoyl Carnitine [cytosol] => Tetradecadienoyl Carnitine [extracellular]
   Evidence: PMID 19720082 Closed in the default model.

65. Production of 3-Hydroxytetradeca Dienoyl Carnitine
   L-carnitine + 3-Hydroxy Trans5,8Tetradecadienoyl Coenzyme A <=> CoA + 3-Hydroxy Trans5,8Tetradecadienoyl Carnitine  (cytosol)
   Genes: CPT1A or CPT1C or CPT1B
   Evidence: PMID 21281499

66. Excretion of 3-Hydroxy Trans5,8Tetradecadienoyl Carnitine
   3-Hydroxy Trans5,8Tetradecadienoyl Carnitine [cytosol] => 3-Hydroxy Trans5,8Tetradecadienoyl Carnitine [extracellular]
   Evidence: PMID 21281499 Closed in the default model.

67. Production of 3-Hydroxytetradecanoylcarnitine
   L-carnitine + (S)-3-hydroxytetradecanoyl-CoA <=> CoA + 3-Hydroxy-Tetradecanoyl Carnitine  (cytosol)
   Genes: CPT1A or CPT1C or CPT1B
   Evidence: PMID 15896654

68. Transport of 3-Hydroxy-Tetradecanoyl Carnitine into Extra Cellular Space
   3-Hydroxy-Tetradecanoyl Carnitine [cytosol] => 3-Hydroxy-Tetradecanoyl Carnitine [extracellular]
   Evidence: PMID 20583174 Closed in the default model.

69. Production of 3-Hydroxyhexadecenoylcarnitine
   L-carnitine + 3-Hydroxyhexadecenoyl Coenzyme A <=> CoA + 3-Hydroxyhexadecenoylcarnitine  (cytosol)
   Genes: CPT1A or CPT1C or CPT1B
   Evidence: PMID 15794660

70. Transport of 3-Hydroxyhexadecenoyl Carnitine into Extra Cellular Space
   3-Hydroxyhexadecenoylcarnitine [cytosol] => 3-Hydroxyhexadecenoylcarnitine [extracellular]
   Evidence: PMID 19720082 Closed in the default model.

71. Production of 3-Hydroxy Hexadecadienoyl Carnitine
   L-carnitine + 3-Hydroxy Trans7,10-Hexadecadienoyl Coenzyme A <=> CoA + 3-Hydroxy Trans7,10-Hexadecadienoyl Carnitine  (cytosol)
   Genes: CPT1A or CPT1C or CPT1B
   Evidence: PMID 21281499

72. Excretion of 3-Hydroxy Trans7,10-Hexadecadienoyl Carnitine
   3-Hydroxy Trans7,10-Hexadecadienoyl Carnitine [cytosol] => 3-Hydroxy Trans7,10-Hexadecadienoyl Carnitine [extracellular]
   Evidence: PMID 21281499 Closed in the default model.

73. Production of Hexadecanedioylcarnitine
   L-carnitine + Hexadecanedioyl Coenzyme A <=> CoA + Hexadecanedioic Acid Mono-L-Carnitine Ester  (cytosol)
   Genes: CPT1A or CPT1C or CPT1B
   Evidence: PMID 20173117

74. Transport of Hexadecanedioic Acid Mono-L-Carnitine Ester into Extra Cellular Space
   Hexadecanedioic Acid Mono-L-Carnitine Ester [cytosol] => Hexadecanedioic Acid Mono-L-Carnitine Ester [extracellular]
   Evidence: PMID 2064600 Closed in the default model.

75. Production of 3-Hydroxyhexadecanoylcarnitinec
   L-carnitine + 3-Hydroxyhexadecanoyl Coenzyme A <=> CoA + 3-Hydroxyhexadecanoylcarnitine  (cytosol)
   Genes: CPT1A or CPT1C or CPT1B
   Evidence: PMID 15794660

76. Transport of 3-Hydroxyhexadecanoyl Carnitine into Extra Cellular Space
   3-Hydroxyhexadecanoylcarnitine [cytosol] => 3-Hydroxyhexadecanoylcarnitine [extracellular]
   Evidence: PMID 19720082 Closed in the default model.

77. Production of 3-Hydroxyoctadecadienoylcarnitine
   L-carnitine + 3-Hydroxyoctadecadienoyl Coenzyme A <=> CoA + 3-Hydroxyoctadecadienoylcarnitine  (cytosol)
   Genes: CPT1A or CPT1C or CPT1B
   Evidence: PMID 15794660

78. Transport of 3-Hydroxyoctadecadienoyl Carnitine into Extra Cellular Space
   3-Hydroxyoctadecadienoylcarnitine [cytosol] => 3-Hydroxyoctadecadienoylcarnitine [extracellular] Closed in the default model.

79. Production of 3-Hydroxyoctadecanoylcarnitine
   L-carnitine + (S)-3-Hydroxyoctadecanoyl Coenzyme A <=> CoA + 3-Hydroxyoctadecanoyl Carnitine  (cytosol)
   Genes: CPT1A or CPT1C or CPT1B
   Evidence: PMID 7977144

80. Transport of 3-Hydroxyoctadecanoyl Carnitine into Extra Cellular Space
   3-Hydroxyoctadecanoyl Carnitine [cytosol] => 3-Hydroxyoctadecanoyl Carnitine [extracellular]
   Evidence: PMID 19720082 Closed in the default model.

81. Production of 3-Hydroxybytyryl Carnitinec
   L-carnitine + (R)-3-hydroxybutanoyl-CoA <=> CoA + 3-Hydroxy Butyryl Carnitine  (cytosol)
   Genes: CPT1A or CPT1C or CPT1B
   Evidence: PMID 17442642

82. Transport of 3-Hydroxy Butyryl Carnitine into Extra Cellular Space
   3-Hydroxy Butyryl Carnitine [cytosol] => 3-Hydroxy Butyryl Carnitine [extracellular]
   Evidence: PMID 20157782, 17347912, 11489939 Closed in the default model.

83. Production of Isovalerylcarnitine
   L-carnitine + isovaleryl-CoA <=> CoA + Isovaleryl Carnitine  (cytosol)
   Genes: CPT1A or CPT1C or CPT1B
   Evidence: PMID 20807522, 20591710

84. Transport of Isovaleryl Carnitine into the Extra Cellular Space
   Isovaleryl Carnitine [cytosol] => Isovaleryl Carnitine [extracellular]
   Evidence: PMID 19720082 Closed in the default model.

85. Production of Tiglylcarnitine
   L-carnitine + tiglyl-CoA <=> CoA + Tiglyl Carnitine  (cytosol)
   Genes: CPT1A or CPT1C or CPT1B
   Evidence: PMID 8930414, 14518824

86. Transport of Tiglyl Carnitine into the Extra Cellular Fluid
   Tiglyl Carnitine [cytosol] => Tiglyl Carnitine [extracellular]
   Evidence: PMID 20157782 Closed in the default model.

87. Production of Hexanoylcarnitine
   hexanoyl-CoA + L-carnitine => CoA + Hexanoyl Carnitine  (cytosol)
   Genes: CPT1A or CPT1C or CPT1B
   Evidence: PMID 8214594, 8496747, 8491807 Closed in the default model.

88. Transport of Hexanoyl Carnitine into the Extra Cellular Fluid
   Hexanoyl Carnitine [cytosol] => Hexanoyl Carnitine [extracellular]
   Evidence: PMID 19720082 Closed in the default model.

89. Production of Adipoylcarnitine
   L-carnitine + Adipoyl Coenzyme A => CoA + Adipoyl Carnitine  (cytosol)
   Genes: CPT1A or CPT1C or CPT1B Closed in the default model.

90. Transport of Adipoyl Carnitine into Cytosol
   Adipoyl Carnitine [peroxisome] <=> Adipoyl Carnitine [cytosol]
   Genes: SLC25A20
   Evidence: PMID 18264800

91. Transport of Adipoyl Carnitine into the Extra Cellular Fluid
   Adipoyl Carnitine [cytosol] => Adipoyl Carnitine [extracellular]
   Evidence: PMID 19720082 Closed in the default model.

92. Production of Suberylcarnitine
   L-carnitine + Suberyl Coenzyme A => CoA + Suberyl Carnitine  (cytosol)
   Genes: CPT1A or CPT1C or CPT1B Closed in the default model.

93. Transport of Suberyl Carnitine into the Extra Cellular Space
   Suberyl Carnitine [cytosol] => Suberyl Carnitine [extracellular]
   Evidence: PMID 6959231 Closed in the default model.

94. Transport of Suberyl Carnitine into Cytosol
   Suberyl Carnitine [peroxisome] <=> Suberyl Carnitine [cytosol]
   Genes: SLC25A20
   Evidence: PMID 18264800

95. Formation of Dodecanedioyl Carnitine
   L-carnitine + Dodecanedioyl Coenzyme A => CoA + Dodecanedioyl Carnitine  (cytosol)
   Genes: CPT1A or CPT1C or CPT1B
   Evidence: PMID 16146704 Closed in the default model.

96. Excretion of Dodecanedioyl Carnitine
   Dodecanedioyl Carnitine [cytosol] => Dodecanedioyl Carnitine [extracellular]
   Evidence: PMID 16146704 Closed in the default model.

97. Transport of Dodecanedioyl Carnitine into Cytosol
   Dodecanedioyl Carnitine [peroxisome] <=> Dodecanedioyl Carnitine [cytosol]
   Genes: SLC25A20
   Evidence: PMID 18264800

98. Malonylcoa->Malonylcarnitine
   L-carnitine + malonyl-CoA => CoA + Malonyl Carnitine  (cytosol)
   Genes: CPT1A or CPT1C or CPT1B
   Evidence: PMID 12651823, 18192268 Closed in the default model.

99. Transport of Malonyl Carnitine into Extra Cellular Space
   Malonyl Carnitine [cytosol] => Malonyl Carnitine [extracellular]
   Evidence: PMID 19720082 Closed in the default model.

100. Succ->C4Dcc
   L-carnitine + succinyl-CoA <=> CoA + Succinyl Carnitine  (cytosol)
   Genes: CPT1A or CPT1C or CPT1B
   Evidence: PMID 15060085

101. Transport of Succinyl Carnitine into Cytosol
   Succinyl Carnitine [peroxisome] <=> Succinyl Carnitine [cytosol]
   Genes: SLC25A20
   Evidence: PMID 18264800

102. Transport of Succinyl Carnitine into the Extra Cellular Space
   Succinyl Carnitine [cytosol] => Succinyl Carnitine [extracellular]
   Evidence: PMID 9266369 Closed in the default model.

103. Production of Glutaryl Carnitine
   H+ + L-carnitine + glutaryl-CoA <=> CoA + Glutaryl Carnitine  (cytosol)
   Genes: CPT1A or CPT1C or CPT1B
   Evidence: PMID 16602100

104. Transport of Glutaryl Carnitine into the Extra Cellular Fluid
   Glutaryl Carnitine [cytosol] => Glutaryl Carnitine [extracellular]
   Evidence: PMID 19720082 Closed in the default model.

105. (3-Hydroxyisovalerylcoa->3-Hydroxyisovalerylcarnitine)
   L-carnitine + 3-Hydroxyisovaleryl Coenzyme A <=> CoA + 3-Hydroxy-Isovaleryl Carnitine  (cytosol)
   Genes: CPT1A or CPT1C or CPT1B
   Evidence: PMID 8582058

106. Transport of 3-Hydroxy-Isovaleryl Carnitine into Extra Cellular Space
   3-Hydroxy-Isovaleryl Carnitine [cytosol] => 3-Hydroxy-Isovaleryl Carnitine [extracellular]
   Evidence: PMID 19720082 Closed in the default model.

107. Transport of 11-Octadecenoyl Carnitine into the Mitochondrial Matrix
   L-carnitine + 11-Octadecenoyl Coenzyme A <=> CoA + 11-Octadecenoyl Carnitine  (cytosol)
   Genes: CPT1A or CPT1C or CPT1B

108. Transport of 11-Octadecenoyl Carnitine into the Mitochondrial Matrix
   11-Octadecenoyl Carnitine [cytosol] <=> 11-Octadecenoyl Carnitine [mitochondria]
   Genes: SLC25A20

109. Transport of 11-Octadecenoyl Carnitine into the Mitochondrial Matrix
   CoA + 11-Octadecenoyl Carnitine <=> L-carnitine + 11-Octadecenoyl Coenzyme A  (mitochondria)
   Genes: CPT2

110. Beta Oxidation Fatty Acid, EC 4.2.1.74
   5 CoA + 4 FAD + 5 H2O + 5 NAD+ + 11-Octadecenoyl Coenzyme A => 5 acetyl-CoA + 4 FADH2 + 5 H+ + 5 NADH + octanoyl-CoA  (mitochondria)
   Genes: ACADM or ACADS

111. Fatty Acid Beta Oxidation (C18:1->C16:1), Mitochondrial
   CoA + FAD + H2O + NAD+ + 11-Octadecenoyl Coenzyme A => acetyl-CoA + FADH2 + H+ + NADH + palmitoleoyl-CoA  (mitochondria)
   Genes: ACADVL and HADHA and HADHB
   Evidence: PMID 20195903, 20490924, 17143551

112. Beta Oxidation Fatty Acid, EC 4.2.1.74
   4 CoA + 3 FAD + 4 H2O + 4 NAD+ + palmitoleoyl-CoA => 4 acetyl-CoA + 3 FADH2 + 4 H+ + 4 NADH + octanoyl-CoA  (mitochondria)
   Genes: ACADM or ACADS

113. Fatty Acid Beta Oxidation (C16:1->C14:1), Mitochondrial
   CoA + FAD + H2O + NAD+ + palmitoleoyl-CoA => acetyl-CoA + FADH2 + H+ + NADH + 7-Tetradecenoyl Coenzyme A  (mitochondria)
   Genes: ACADVL and HADHA and HADHB
   Evidence: PMID 20195903, 20490924, 17143551

114. Fatty Acid Beta Oxidation (C14:1->C12:1), Mitochondrial
   CoA + FAD + H2O + NAD+ + 7-Tetradecenoyl Coenzyme A => acetyl-CoA + FADH2 + H+ + NADH + 5-Dodecenoyl Coenzyme A  (mitochondria)
   Genes: ACADVL and HADHA and HADHB
   Evidence: PMID 20195903, 20490924, 17143551

115. Fatty Acid Beta Oxidation (C12:1->C10:1), Mitochondrial
   CoA + FAD + H2O + NAD+ + 5-Dodecenoyl Coenzyme A => acetyl-CoA + FADH2 + H+ + NADH + trans-3-decenoyl-CoA  (mitochondria)
   Genes: ACADM and ECHS1 and HADH and ACAA2
   Evidence: PMID 20195903, 20490924, 17143551

116. Fatty Acid Beta Oxidation (C14:1->C14:1Oh), Mitochondrial
   FAD + H2O + 7-Tetradecenoyl Coenzyme A => FADH2 + 3-Hydroxy Tetradecenoyl-7 Coenzyme A  (mitochondria)
   Genes: ACADVL and HADHA
   Evidence: PMID 21281499

117. Transport of 3-Hydroxytetradecenoyl Coenzyme A from Mitochondria into Cytosol
   3-Hydroxy Tetradecenoyl-7 Coenzyme A [mitochondria] <=> 3-Hydroxy Tetradecenoyl-7 Coenzyme A [cytosol]
   Genes: DBI
   Evidence: PMID 20511713, 11859412, 16908521, 8001684

118. Production of 3-Hydroxyhexadecenoylcoa
   FAD + H2O + palmitoleoyl-CoA => FADH2 + 3-Hydroxyhexadecenoyl Coenzyme A  (mitochondria)
   Genes: ACADVL and HADHA
   Evidence: PMID 9510849, 10657369

119. Transport of 3-Hydroxyhexadecenoylcoa from Mitochondria into the Cytosol
   3-Hydroxyhexadecenoyl Coenzyme A [mitochondria] <=> 3-Hydroxyhexadecenoyl Coenzyme A [cytosol]
   Genes: DBI
   Evidence: PMID 20511713, 11859412, 16908521, 8001684

120. Beta Oxidation of Fatty Acid, EC 4.2.1.74
   5 CoA + 2 FAD + 5 H2O + linolenoyl-CoA + 5 NAD+ => 5 acetyl-CoA + 2 FADH2 + 5 H+ + 5 NADH + octanoyl-CoA  (mitochondria)
   Genes: ACADM or ACADS

121. Fatty Acid Beta Oxidation (C18:3->C16:3), Mitochondrial
   CoA + FAD + H2O + linolenoyl-CoA + NAD+ => acetyl-CoA + FADH2 + H+ + NADH + 7,10,13-Hexadecatrienoyl Coenzyme A  (mitochondria)
   Genes: ACADVL and HADHA and HADHB
   Evidence: PMID 20195903, 20490924, 17143551

122. Fatty Acid Beta Oxidation (C16:3->C14:3), Mitochondrial
   CoA + FAD + H2O + NAD+ + 7,10,13-Hexadecatrienoyl Coenzyme A => acetyl-CoA + FADH2 + H+ + NADH + 5,8,11-Tetradecatrienoyl Coenzyme A  (mitochondria)
   Genes: ACADVL and HADHA and HADHB
   Evidence: PMID 20195903, 20490924, 17143551

123. Fatty Acid Beta Oxidation (C14:3->C12:3), Mitochondrial
   CoA + FAD + H2O + NAD+ + 5,8,11-Tetradecatrienoyl Coenzyme A => acetyl-CoA + FADH2 + H+ + NADH + 3,6,9-Dodecatrienoyl Coenzyme A  (mitochondria)
   Genes: ACADVL and HADHA and HADHB
   Evidence: PMID 20195903, 20490924, 17143551

124. Isomerization (C12:3), Mitochondrial
   3,6,9-Dodecatrienoyl Coenzyme A => 2,6,9-Dodecatrienoyl Coenzyme A  (mitochondria)
   Genes: ECI1
   Evidence: PMID 15351645

125. Fatty Acid Beta Oxidation (C12:3->C10:2), Mitochondrial
   CoA + H2O + NAD+ + 2,6,9-Dodecatrienoyl Coenzyme A => acetyl-CoA + H+ + NADH + 4,7-Decadienoyl Coenzyme A  (mitochondria)
   Genes: ECHS1 and HADH and ACAA2
   Evidence: PMID 20195903, 20490924, 17143551

126. Fatty Acid Beta Oxidation (C10:2->C10:3), Mitochondrial
   FAD + 4,7-Decadienoyl Coenzyme A => FADH2 + 2,4,7-Decatrienoyl Coenzyme A  (mitochondria)
   Genes: ACADM
   Evidence: PMID 15337167

127. Fatty Acid Beta Oxidation (C10:3->C10:2), Mitochondrial
   H+ + NADPH + 2,4,7-Decatrienoyl Coenzyme A => NADP+ + 3,7-Decadienoyl Coenzyme A  (mitochondria)
   Genes: DECR1
   Evidence: PMID 7818482

128. Isomerization (C10:2), Mitochondrial
   3,7-Decadienoyl Coenzyme A => 2,7-Decadienoyl Coenzyme A  (mitochondria)
   Genes: ECI1
   Evidence: PMID 15351645

129. Fatty Acid Beta Oxidation (C10:2->C8:1), Mitochondrial
   CoA + H2O + NAD+ + 2,7-Decadienoyl Coenzyme A => acetyl-CoA + H+ + NADH + 5-Octenoyl Coenzyme A  (mitochondria)
   Genes: ECHS1 and HADH and ACAA2
   Evidence: PMID 20195903, 20490924, 17143551

130. Fatty Acid Beta Oxidation (C8:1->C6:1), Mitochondrial
   CoA + FAD + H2O + NAD+ + 5-Octenoyl Coenzyme A => acetyl-CoA + FADH2 + H+ + NADH + 3-Hexenoyl Coenzyme A  (mitochondria)
   Genes: ACADM and ECHS1 and HADH and ACAA2
   Evidence: PMID 20195903, 20490924, 17143551

131. Isomerization (C6:1), Mitochondrial
   3-Hexenoyl Coenzyme A => (2E)-hexenoyl-CoA  (mitochondria)
   Genes: ECI1
   Evidence: PMID 15351645

132. Hydrolysis of 7, 10, 13-Hexadecatrienoylcoa to 7, 10, 13-Hexadecatrienoic Acid, EC 3.1.2.2
   H2O + 7,10,13-Hexadecatrienoyl Coenzyme A => CoA + H+ + (Z,Z,Z)-7,10,13-Hexadecatrienoic Acid  (mitochondria)
   Genes: ACOT7 or ACOT8 or ACOT13 or ACOT2
   Evidence: PMID 11755680 Closed in the default model.

133. Beta Oxidation Fatty Acid, EC 4.2.1.74
   5 CoA + 4 FAD + 5 H2O + 5 NAD+ + oleoyl-CoA => 5 acetyl-CoA + 4 FADH2 + 5 H+ + 5 NADH + octanoyl-CoA  (mitochondria)
   Genes: ACADM or ACADS

134. Fatty-Acid- Coenzyme A Ligase, EC 6.2.1.3
   ATP + CoA + Phytanate <=> AMP + phytanoyl-CoA + PPi  (cytosol)
   Genes: SLC27A2

135. Fatty-Acid- Coenzyme A Ligase (Butanoate), Mitochondrial, EC 6.2.1.2
   ATP + CoA + butyrate => AMP + butyryl-CoA + PPi  (mitochondria)
   Genes: ACSM1
   Evidence: PMID 11470804, 3297476

136. Beta Oxidation of Long Chain Fatty Acid (Odd Chain), EC 1.3.99.3
   7 CoA + 7 FAD + 7 H2O + heptadecanoyl-CoA + 7 NAD+ => 7 acetyl-CoA + 7 FADH2 + 7 H+ + 7 NADH + propanoyl-CoA  (mitochondria)
   Genes: ACADM
   Evidence: PMID 2565344

137. Beta Oxidation of Fatty Acid, EC 4.2.1.74
   5 CoA + 3 FAD + 5 H2O + linoleoyl-CoA + 5 NAD+ => 5 acetyl-CoA + 3 FADH2 + 5 H+ + 5 NADH + octanoyl-CoA  (mitochondria)
   Genes: ACADM or ACADS

138. Beta Oxidation of Fatty Acid, EC 4.2.1.74
   (6Z,9Z)-octadecadienoyl-CoA + 5 CoA + 3 FAD + 5 H2O + 5 NAD+ => 5 acetyl-CoA + 3 FADH2 + 5 H+ + 5 NADH + octanoyl-CoA  (mitochondria)
   Genes: ACADM or ACADS

139. Beta Oxidation of Long Chain Fatty Acid, EC 4.2.1.74
   CoA + eicosanoyl-CoA + FAD + H2O + NAD+ => acetyl-CoA + FADH2 + H+ + NADH + stearoyl-CoA  (mitochondria)
   Genes: ACADM or ACADS

140. Beta Oxidation of Long Chain Fatty Acid, EC 1.3.99.3
   CoA + FAD + H2O + NAD+ + stearoyl-CoA => acetyl-CoA + FADH2 + H+ + NADH + palmitoyl-CoA  (mitochondria)
   Genes: ACADM or ACADS
   Evidence: PMID 2565344, 3035565

141. Beta Oxidation of Long Chain Fatty Acid, EC 1.3.99.3
   7 CoA + 7 FAD + 7 H2O + 7 NAD+ + palmitoyl-CoA => 8 acetyl-CoA + 7 FADH2 + 7 H+ + 7 NADH  (mitochondria)
   Genes: ACADM or ACADS
   Evidence: PMID 2565344, 3035565

142. Beta Oxidation of Long Chain Fatty Acid, EC 4.2.1.74
   4 CoA + 4 FAD + 4 H2O + 4 NAD+ + palmitoyl-CoA => 4 acetyl-CoA + 4 FADH2 + 4 H+ + 4 NADH + octanoyl-CoA  (mitochondria)
   Genes: ACADM or ACADS

143. Palmitoyl Coenzyme A:Oxygen 2-Oxidoreductase, EC 1.3.99.3
   palmitoyl-CoA + ubiquinone => (2E)-hexadecenoyl-CoA + ubiquinol  (mitochondria)
   Genes: ACADVL or ACOX3 or ACADL or ACADM or ACOX1
   Evidence: PMID 17603022, 1774065, 3597357, 6240978, 7876265

144. Fatty Acid Beta Oxidation (C16->C14), Mitochondrial
   CoA + FAD + H2O + NAD+ + palmitoyl-CoA => acetyl-CoA + FADH2 + H+ + myristoyl-CoA + NADH  (mitochondria)
   Genes: ACADVL and HADHA and HADHB
   Evidence: PMID 20195903, 20490924, 17143551

145. Beta Oxidation of Long Chain Fatty Acid, EC 1.3.99.3
   6 CoA + 6 FAD + 6 H2O + myristoyl-CoA + 6 NAD+ => 7 acetyl-CoA + 6 FADH2 + 6 H+ + 6 NADH  (mitochondria)
   Genes: ACADM or ACADS
   Evidence: PMID 2565344

146. Trans-Tetradec-2-Enoyl Coenzyme A Reductase, EC 1.3.1.38
   myristoyl-CoA + NADP+ <=> (2E)-tetradecenoyl-CoA + H+ + NADPH  (mitochondria)
   Genes: PECR or MECR
   Evidence: PMID 12654921

147. Acyl-CoA Oxidase, EC 1.3.3.6
   myristoyl-CoA + ubiquinone => (2E)-tetradecenoyl-CoA + ubiquinol  (mitochondria)
   Genes: ACOX3 or ACOX1
   Evidence: PMID 17603022, 1774065, 3597357, 6240978, 7876265

148. Fatty Acid Beta Oxidation (C14->C12), Mitochondrial
   CoA + FAD + H2O + myristoyl-CoA + NAD+ => acetyl-CoA + FADH2 + H+ + lauroyl-CoA + NADH  (mitochondria)
   Genes: ACADVL and HADHA and HADHB
   Evidence: PMID 20195903, 20490924, 17143551

149. Trans-Dodec-2-Enoyl Coenzyme A Reductase, EC 1.3.1.38
   lauroyl-CoA + NADP+ <=> (2E)-dodecenoyl-CoA + H+ + NADPH  (mitochondria)
   Genes: PECR or MECR
   Evidence: PMID 12654921

150. Acyl-CoA Oxidase, EC 1.3.3.6
   lauroyl-CoA + ubiquinone => (2E)-dodecenoyl-CoA + ubiquinol  (mitochondria)
   Genes: ACOX3 or ACOX1
   Evidence: PMID 17603022, 1774065, 3597357, 6240978, 7876265

151. Fatty Acid Beta Oxidation (C12->C10), Mitochondrial
   CoA + FAD + H2O + lauroyl-CoA + NAD+ => acetyl-CoA + decanoyl-CoA + FADH2 + H+ + NADH  (mitochondria)
   Genes: ACADM and ECHS1 and HADH and ACAA2
   Evidence: PMID 20195903, 20490924, 17143551

152. Trans-Dec-2-Enoyl Coenzyme A Reductase, EC 1.3.1.38
   decanoyl-CoA + NADP+ <=> (2E)-decenoyl-CoA + H+ + NADPH  (mitochondria)
   Genes: PECR or MECR
   Evidence: PMID 12654921

153. Fatty Acid Beta Oxidation (C10:1->C8), Mitochondrial
   (2E)-decenoyl-CoA + CoA + H2O + NAD+ => acetyl-CoA + H+ + NADH + octanoyl-CoA  (mitochondria)
   Genes: ECHS1 and HADH and ACAA2
   Evidence: PMID 20195903, 20490924, 17143551

154. Acyl-CoA Oxidase, EC 1.3.3.6
   decanoyl-CoA + ubiquinone => (2E)-decenoyl-CoA + ubiquinol  (mitochondria)
   Genes: ACOX3 or ACOX1
   Evidence: PMID 17603022, 1774065, 3597357, 6240978, 7876265

155. Fatty Acid Beta Oxidation (C10->Ohc10), Mitochondrial
   decanoyl-CoA + FAD + H2O => (S)-hydroxydecanoyl-CoA + FADH2  (mitochondria)
   Genes: ACADM and ECHS1
   Evidence: PMID 1730577, 1912723, 7318031

156. Transport of (S)-3-Hydroxydecanoyl Coenzyme A from Mitochondria into the Cytosol
   (S)-hydroxydecanoyl-CoA [mitochondria] <=> (S)-hydroxydecanoyl-CoA [cytosol]
   Genes: DBI
   Evidence: PMID 20511713, 11859412, 16908521, 8001684

157. Fatty Acid Beta Oxidation (C10->C8), Mitochondrial
   CoA + decanoyl-CoA + FAD + H2O + NAD+ => acetyl-CoA + FADH2 + H+ + NADH + octanoyl-CoA  (mitochondria)
   Genes: ACADM and ECHS1 and HADH and ACAA2
   Evidence: PMID 20195903, 20490924, 17143551

158. Fatty Acid Beta Oxidation (C12->Ohc12), Mitochondrial
   FAD + H2O + lauroyl-CoA => (S)-3-hydroxydodecanoyl-CoA + FADH2  (mitochondria)
   Genes: ACADM and ECHS1
   Evidence: PMID 1730577

159. Transport of (S)-3-Hydroxydodecanoyl Coenzyme A from Mitochondria into the Cytosol
   (S)-3-hydroxydodecanoyl-CoA [mitochondria] <=> (S)-3-hydroxydodecanoyl-CoA [cytosol]
   Genes: DBI
   Evidence: PMID 20511713, 11859412, 16908521, 8001684

160. Fatty Acid Beta Oxidation (C14->C14Oh), Mitochondrial
   FAD + H2O + myristoyl-CoA => (S)-3-hydroxytetradecanoyl-CoA + FADH2  (mitochondria)
   Genes: ACADVL and HADHA
   Evidence: PMID 11427448

161. Transport of (S)-3-Hydroxytetradecanoyl Coenzyme A from Mitochondria into the Cytosol
   (S)-3-hydroxytetradecanoyl-CoA [mitochondria] <=> (S)-3-hydroxytetradecanoyl-CoA [cytosol]
   Genes: DBI
   Evidence: PMID 20511713, 11859412, 16908521, 8001684

Subsystem: Fatty acid oxidation